# Cardiolipin Biosynthesis CL(a-13:0/a-17:0/a-17:0/i-13:0)[rac] (SMP0366214)

Organism: Homo sapiens
Category: Metabolite Pathway / Metabolic

## Description
Cardiolipin (CL) is an important component of the inner mitochondrial membrane where it constitutes about 20% of the total lipid composition. It is essential for the optimal function of numerous enzymes that are involved in mitochondrial energy metabolism (Wikipedia). Cardiolipin biosynthesis occurs mainly in the mitochondria, but there also exists an alternative synthesis route for CDP-diacylglycerol that takes place in the endoplasmic reticulum. This second route may supplement this pathway. All membrane-localized enzymes are coloured dark green in the image. First, dihydroxyacetone phosphate (or glycerone phosphate) from glycolysis is used by the cytosolic enzyme glycerol-3-phosphate dehydrogenase [NAD(+)] to synthesize sn-glycerol 3-phosphate. Second, the mitochondrial outer membrane enzyme glycerol-3-phosphate acyltransferase esterifies an acyl-group to the sn-1 position of sn-glycerol 3-phosphate to form 1-acyl-sn-glycerol 3-phosphate (lysophosphatidic acid or LPA). Third, the enzyme 1-acyl-sn-glycerol-3-phosphate acyltransferase converts LPA into phosphatidic acid (PA or 1,2-diacyl-sn-glycerol 3-phosphate) by esterifying an acyl-group to the sn-2 position of the glycerol backbone. PA is then transferred to the inner mitochondrial membrane to continue cardiolipin synthesis. Fourth, magnesium-dependent phosphatidate cytidylyltransferase catalyzes the conversion of PA into CDP-diacylglycerol. Fifth, CDP-diacylglycerol--glycerol-3-phosphate 3-phosphatidyltransferase synthesizes phosphatidylglycerophosphate (PGP). Sixth, phosphatidylglycerophosphatase and protein-tyrosine phosphatase dephosphorylates PGP to form phosphatidylglycerol (PG). Last, cardiolipin synthase catalyzes the synthesis of cardiolipin by transferring a phosphatidyl group from a second CDP-diacylglycerol to PG. It requires a divalent metal cation cofactor.

## Reactions among these elements
1. Dihydroxyacetone phosphate + NADH => Glycerol 3-phosphate + NAD; catalysed by Glycerol-3-phosphate dehydrogenase [NAD(+)], cytoplasmic (GPD1)
2. Anteisotridecanoyl-CoA + Glycerol 3-phosphate => Coenzyme A + LysoPA(a-13:0/0:0); catalysed by Glycerol-3-phosphate acyltransferase (GPAM)
3. LysoPA(a-13:0/0:0) + Anteisoheptadecanoyl-CoA => PA(a-13:0/a-17:0) + Coenzyme A; catalysed by 1-Acyl-sn-glycerol-3-phosphate acyltransferase epsilon (AGPAT5)
4. Cytidine triphosphate + PA(a-13:0/a-17:0) => Pyrophosphate + CDP-DG(a-13:0/a-17:0); catalysed by Phosphatidate cytidylyltransferase 2 (CDS2)
5. CDP-DG(a-13:0/a-17:0) + Glycerol 3-phosphate => PGP(a-13:0/a-17:0) + Cytidine monophosphate; catalysed by CDP-diacylglycerol--glycerol-3-phosphate 3-phosphatidyltransferase, mitochondrial (PGS1)

## Proteins
Glycerol-3-phosphate dehydrogenase [NAD(+)], cytoplasmic (GPD1, P21695); 1-Acyl-sn-glycerol-3-phosphate acyltransferase epsilon (AGPAT5, Q9NUQ2); Phosphatidate cytidylyltransferase 2 (CDS2, O95674); CDP-diacylglycerol--glycerol-3-phosphate 3-phosphatidyltransferase, mitochondrial (PGS1, Q32NB8); Phosphatidylglycerophosphatase and protein-tyrosine phosphatase 1 (PTPMT1, Q8WUK0); Cardiolipin synthase (CRLS1, Q9UJA2); Glycerol-3-phosphate acyltransferase

## Genes in the diagram
GPAM

## Metabolites
Anteisoheptadecanoyl-CoA; Anteisotridecanoyl-CoA; CDP-DG(a-13:0/a-17:0); CDP-DG(a-17:0/i-13:0); Coenzyme A; Cytidine monophosphate; Cytidine triphosphate; Dihydroxyacetone phosphate; Glycerol 3-phosphate; Hydrogen Ion; LysoPA(a-13:0/0:0); NAD; NADH; PA(a-13:0/a-17:0); PG(16:0/16:0); PGP(a-13:0/a-17:0); Phosphate; Pyrophosphate; Water

## References
PMID 16678169, PMID 21173190, PMID 22409430, PMID 16460752, PMID 24549054, PMID 7772607, PMID 14702039, PMID 17974005